Cardiolipin Biosynthesis CL(11:0/14:0/14:0/a-21:0) (PW185640)

Organism: Homo sapiens
Category: Metabolic

Reactions among these elements
1. Dihydroxyacetone phosphate + NADH => Glycerol 3-phosphate + NAD; catalyst: Glycerol-3-phosphate dehydrogenase [NAD(+)], cytoplasmic (GPD1)

Proteins
Glycerol-3-phosphate dehydrogenase [NAD(+)], cytoplasmic (GPD1, P21695); 1-Acyl-sn-glycerol-3-phosphate acyltransferase epsilon (AGPAT5, Q9NUQ2); Phosphatidate cytidylyltransferase 2 (CDS2, O95674); CDP-diacylglycerol--glycerol-3-phosphate 3-phosphatidyltransferase, mitochondrial (PGS1, Q32NB8); Phosphatidylglycerophosphatase and protein-tyrosine phosphatase 1 (PTPMT1, Q8WUK0); Cardiolipin synthase (CRLS1, Q9UJA2); Glycerol-3-phosphate acyltransferase

Genes in the diagram
GPAM

Metabolites
Coenzyme A; Cytidine monophosphate; Cytidine triphosphate; Dihydroxyacetone phosphate; Glycerol 3-phosphate; Hydrogen Ion; NAD; NADH; PG(16:0/16:0); Phosphate; Pyrophosphate; Tetradecanoyl-CoA ; Undecanoyl-CoA; Water

Description
Cardiolipin (CL) is an important component of the inner mitochondrial membrane where it constitutes about 20% of the total lipid composition. It is essential for the optimal function of numerous enzymes that are involved in mitochondrial energy metabolism (Wikipedia). Cardiolipin biosynthesis occurs mainly in the mitochondria, but there also exists an alternative synthesis route for CDP-diacylglycerol that takes place in the endoplasmic reticulum. This second route may supplement this pathway. All membrane-localized enzymes are coloured dark green in the image. First, dihydroxyacetone phosphate (or glycerone phosphate) from glycolysis is used by the cytosolic enzyme glycerol-3-phosphate dehydrogenase [NAD(+)] to synthesize sn-glycerol 3-phosphate. Second, the mitochondrial outer membrane enzyme glycerol-3-phosphate acyltransferase esterifies an acyl-group to the sn-1 position of sn-glycerol 3-phosphate to form 1-acyl-sn-glycerol 3-phosphate (lysophosphatidic acid or LPA). Third, the enzyme 1-acyl-sn-glycerol-3-phosphate acyltransferase converts LPA into phosphatidic acid (PA or 1,2-diacyl-sn-glycerol 3-phosphate) by esterifying an acyl-group to the sn-2 position of the glycerol backbone. PA is then transferred to the inner mitochondrial membrane to continue cardiolipin synthesis. Fourth, magnesium-dependent phosphatidate cytidylyltransferase catalyzes the conversion of PA into CDP-diacylglycerol. Fifth, CDP-diacylglycerol--glycerol-3-phosphate 3-phosphatidyltransferase synthesizes phosphatidylglycerophosphate (PGP). Sixth, phosphatidylglycerophosphatase and protein-tyrosine phosphatase dephosphorylates PGP to form phosphatidylglycerol (PG). Last, cardiolipin synthase catalyzes the synthesis of cardiolipin by transferring a phosphatidyl group from a second CDP-diacylglycerol to PG. It requires a divalent metal cation cofactor.

References
PMID 16678169, PMID 21173190, PMID 22409430, PMID 16460752